# Cyanoamino acid metabolism - Acidovorax carolinensis P4
KEGG pathway acip00460
Organism: Acidovorax carolinensis P4 (Prokaryotes > Bacteria > Betaproteobacteria > Acidovorax)
Projected from a reference pathway through KEGG orthologs, so not all of it need apply to this organism.
Only part of this genome's gene assignments is listed here.
Class: Metabolism > Metabolism of other amino acids

[Reactions]
- L-Asparagine => L-Aspartate. L-Asparagine + H2O <=> L-Aspartate + Ammonia (R00485, EC 3.5.1.1). Catalysed by L-asparaginase: CBP36_09075.
- Glycine <=> L-Serine. 5,10-Methylenetetrahydrofolate + Glycine + H2O <=> Tetrahydrofolate + L-Serine (R00945, EC 2.1.2.1). Catalysed by glycine hydroxymethyltransferase: glyA (CBP36_13080).
